Tryptophan metabolism in Escherichia coli TX1999
Subsystem of AGORA2 Escherichia coli TX1999, a genome-scale metabolic model of Escherichia coli TX1999, version 2.01. It holds 11 reactions and 13 genes.

1. Acetyl Coenzyme A C-Acetyltransferase (ACACT1r), EC 2.3.1.9
   2 Acetyl-CoA <-> Acetoacetyl-CoA + Coenzyme A  (cytosol)
   Genes: (BC80_RS11865 or BC80_RS03560 or BC80_RS11320) or (BC80_RS11320 or BC80_RS03560 or BC80_RS08860 or BC80_RS11865)

2. anthranilate synthase (ANS), EC 4.1.3.27
   chorismate + L-glutamine -> anthranilate + L-glutamate + proton + Pyruvate  (cytosol)
   Genes: 670903.3.1280_2_5.peg or 670903.3.1281_1.peg

3. anthranilate phosphoribosyltransferase (ANPRT), EC 2.4.2.18
   anthranilate + 5-Phospho-alpha-D-ribose 1-diphosphate -> Diphosphate + N-(5-Phospho-D-ribosyl)anthranilate  (cytosol)
   Genes: 670903.3.1280_2_5.peg

4. phosphoribosylanthranilate isomerase (PRAI), EC 5.3.1.24
   N-(5-Phospho-D-ribosyl)anthranilate <-> 1-(2-Carboxyphenylamino)-1-deoxy-D-ribulose 5-phosphate  (cytosol)
   Genes: 670903.3.1279_9_6.peg

5. indole-3-glycerol-phosphate synthase (IGPS), EC 4.1.1.48
   1-(2-Carboxyphenylamino)-1-deoxy-D-ribulose 5-phosphate + proton -> C-(3-Indolyl)-glycerol 3-phosphate + Carbon dioxide + Water  (cytosol)
   Genes: 670903.3.1279_9_6.peg

6. tryptophan synthase (indoleglycerol phosphate) (TRPS1), EC 4.2.1.20
   C-(3-Indolyl)-glycerol 3-phosphate + L-serine -> Glyceraldehyde 3-phosphate + Water + L-tryptophan  (cytosol)
   Genes: 670903.3.1278_11.peg or 670903.3.1782_10.peg

7. (1S,2R)-1-C-(indol-3-yl)glycerol 3-phosphate (TRPS3r), EC 4.2.1.20
   C-(3-Indolyl)-glycerol 3-phosphate <-> Glyceraldehyde 3-phosphate + Indole  (cytosol)
   Genes: BC80_RS17610 and BC80_RS15375

8. tryptophan synthase (indole) (TRPS2), EC 4.2.1.122, 4.2.1.20
   Indole + L-serine -> Water + L-tryptophan  (cytosol)
   Genes: BC80_RS15375 and BC80_RS17610

9. Tryptophan 2-monooxygenase (L_TRPCOO), EC 1.13.12.3
   O2 + L-tryptophan -> Carbon dioxide + Water + Indole-3-acetamide  (cytosol)

10. Tryptophanase (L-tryptophan) irreversible (TRPAS2i)
   Water + L-tryptophan -> Indole + Ammonium + Pyruvate  (cytosol)

11. anthranilate synthase 2 (ANS2), EC 4.1.3.27
   chorismate + Ammonium -> anthranilate + Water + proton + Pyruvate  (cytosol)
   Genes: BC80_RS17595 and BC80_RS17600